One subsystem of BP (cumbof/muODE), a genome-scale metabolic model of an organism or community that the file does not name: 7 reactions and 4 genes.

1. alpha-D-Glucose 1-phosphate 1,6-phosphomutase, EC 5.4.2.2
   Glucose-1-phosphate <-> D-glucose-6-phosphate  (cytosol)
   Genes: ABXX02000001_1_243
   KEGG R08639; MetaNetX MNXR102548

2. D-Ribose 1,5-phosphomutase, EC 5.4.2.2
   Ribose 1-phosphate <-> ribose-5-phosphate  (cytosol)
   Genes: ABXX02000001_1_243
   MetaNetX MNXR106810

3. dTTP:alpha-D-glucose-1-phosphate thymidylyltransferase, EC 2.7.7.24
   Glucose-1-phosphate + TTP <-> PPi + dTDPglucose  (cytosol)
   Genes: ABXX02000005_1_9
   KEGG R02328; MetaNetX MNXR99846

4. dTDPglucose 4,6-hydro-lyase, EC 4.2.1.46
   dTDPglucose -> H2O + dTDP-4-oxo-6-deoxy-D-glucose  (cytosol)
   Genes: ABXX02000005_1_11 or ABXX02000005_1_21
   KEGG R06513; MetaNetX MNXR104761

5. alpha-D-Hexose 1-phosphate 1,6-phosphomutase, EC 5.4.2.2
   alpha-D-Hexose 1-phosphate <-> alpha-D-Hexose 6-phosphate  (cytosol)
   Genes: ABXX02000001_1_243
   KEGG R03319; MetaNetX MNXR108091

6. alpha-D-glucose 1,6-phosphomutase, EC 5.4.2.2
   Glucose-1-phosphate <-> beta-D-Glucose 6-phosphate  (cytosol)
   Genes: ABXX02000001_1_243

7. D-Ribose 1,5-phosphomutase, EC 5.4.2.2
   Ribose 1-phosphate <-> alpha-D-Ribose 5-phosphate  (cytosol)
   Genes: ABXX02000001_1_243

Genes: ABXX02000001_1_243, ABXX02000005_1_9, ABXX02000005_1_11, ABXX02000005_1_21

Subsystem: dTDP-L-rhamnose biosynthesis